One subsystem of modelPP_Glucoseoxidase (edkerk/pcSecYeastSpecies), a genome-scale metabolic model of Komagataella phaffii GS115: 6212 reactions and 186 genes (part 29 of 31).
The model file names no subsystems; reactions are grouped by the subsystem or pathway that their identifiers have in BiGG, VMH, KEGG or MetaCyc, so a group may be only a fragment of its pathway.

- PAS_chr3_0515_M9_misf_G6 [cytoplasm] -> 2 N-Acetyl-D-glucosamine 1-phosphate [cytoplasm] + 7 D-Mannose [endoplasmic reticulum] + PAS_chr3_0515_misfolding [cytoplasm]. PAS chr3 0515 M9 ERAD sec Dsk2p Rad23p Png1p Uba1p complex, no gene assigned.
- PAS_chr3_0515_M8_COP_coated [endoplasmic reticulum] -> PAS_chr3_0515_M8_COP_coated [cytoplasm]. PAS_chr3_0515_M8_COPII_common_ERGLA_Sec12p_Sar1p_Sec23p_Sec24p_Erv29p COPII formation, no gene assigned.
- H2O [cytoplasm] + GTP [cytoplasm] + PAS_chr3_0515_M8_COP_coated [cytoplasm] -> H+ [cytoplasm] + Phosphate [cytoplasm] + GDP [cytoplasm] + PAS_chr3_0515_M8 [Golgi]. PAS_chr3_0515_M8_COPII_common_ERGLA_Ypt1p_Uso1p_bug1p_Bet3p_Bet5p_Trs20p_Trs23p_Trs31p_Trs33p COPII fusion, no gene assigned.
- 2 H2O [cytoplasm] + 2 GTP [cytoplasm] + PAS_chr3_0515_M8_GNG_G4_mature [Golgi] -> 2 H+ [cytoplasm] + 2 Phosphate [cytoplasm] + 2 GDP [cytoplasm] + PAS_chr3_0515_M8_GNG_G4_mature_COPI_G1 [cytoplasm]. PAS chr3 0515 M8 GNG G4 mature GLER COPI formation Arf1p Gea2p Rer1p Erd2p Cop1p Sec26p Sec27p Sec21p Ret2p Sec28p Ret3p, no gene assigned.
- PAS_chr3_0515_M8_GNG_G4_mature_COPI_G1 [cytoplasm] -> PAS_chr3_0515_mature [endoplasmic reticulum]. PAS chr3 0515 M8 GNG G4 mature GLER COPI uncoating and fission Rer1p Ret2p Cop1p Sec27p Sec21p Bet1p, no gene assigned.
- PAS_chr3_0515_mature [endoplasmic reticulum] -> PAS_chr3_0515_folding [endoplasmic reticulum membrane]. PAS_chr3_0515_M8_GNG_G4_mature_GLER3_final demand, no gene assigned.
- PAS_chr3_0538_peptide [cytoplasm] -> PAS_chr3_0538_peptide [nucleus]. Importing PAS_chr3_0538 into n, no gene assigned.
- PAS_chr3_0538_subunit [nucleus] -> PAS_chr3_0538_subunit [cytoplasm]. export PAS_chr3_0538 subunit from n, no gene assigned.
- H2O [cytoplasm] + PAS_chr3_0685_translocate_3 [cytoplasm] -> PAS_chr3_0685 [endoplasmic reticulum] + PAS_chr3_0685_sp [endoplasmic reticulum]. PAS_chr3_0685 Signal peptidase, no gene assigned.
- PAS_chr3_0685_sp [endoplasmic reticulum] -> PAS_chr3_0685_sp [cytoplasm]. PAS_chr3_0685_export sp to cytosol, no gene assigned.
- 8 Ubiquitin_for_Transfer [cytoplasm] + PAS_chr3_0685_misf_G5 [endoplasmic reticulum] -> 8 Ubiquitin [cytoplasm] + PAS_chr3_0685_misf_G6 [cytoplasm]. PAS_chr3_0685_ERADM_sec_Sbh1p_Sss1p_Ssh1p_Cdc48p_Ubx2p_Ufd1p_Npl4p_complex, no gene assigned.
- PAS_chr3_0685_COP_coated [endoplasmic reticulum] -> PAS_chr3_0685_COP_coated [cytoplasm]. PAS_chr3_0685_COPII_common_ERGLA_Sec12p_Sar1p_Sec23p_Sec24p_Erv29p COPII formation, no gene assigned.
- H2O [cytoplasm] + GTP [cytoplasm] + PAS_chr3_0685_COP_coated [cytoplasm] -> H+ [cytoplasm] + Phosphate [cytoplasm] + GDP [cytoplasm] + PAS_chr3_0685 [Golgi]. PAS_chr3_0685_COPII_common_ERGLA_Ypt1p_Uso1p_bug1p_Bet3p_Bet5p_Trs20p_Trs23p_Trs31p_Trs33p COPII fusion, no gene assigned.
- 2 H2O [cytoplasm] + 2 GTP [cytoplasm] + PAS_chr3_0685_mature [Golgi] -> 2 H+ [cytoplasm] + 2 Phosphate [cytoplasm] + 2 GDP [cytoplasm] + PAS_chr3_0685_mature_COPI_G1 [cytoplasm]. PAS chr3 0685 mature GLER COPI formation Arf1p Gea2p Rer1p Erd2p Cop1p Sec26p Sec27p Sec21p Ret2p Sec28p Ret3p, no gene assigned.
- PAS_chr3_0685_mature_COPI_G1 [cytoplasm] -> PAS_chr3_0685_mature [endoplasmic reticulum]. PAS chr3 0685 mature GLER COPI uncoating and fission Rer1p Ret2p Cop1p Sec27p Sec21p Bet1p, no gene assigned.
- PAS_chr3_0685_mature [endoplasmic reticulum] -> PAS_chr3_0685_folding [endoplasmic reticulum membrane]. PAS_chr3_0685_mature_GLER3_final demand, no gene assigned.
- 14 H2O [cytoplasm] + 14 ATP [cytoplasm] + PAS_chr3_0787_translocate_3 [cytoplasm] -> 14 H+ [cytoplasm] + 14 Phosphate [cytoplasm] + 14 ADP [cytoplasm] + PAS_chr3_0787 [endoplasmic reticulum]. PAS_chr3_0787_Post_translation_PSTA_sec_BIP_NEFS_complex, no gene assigned.
- H2O [cytoplasm] + PAS_chr3_0787_translocate_3 [cytoplasm] -> PAS_chr3_0787 [endoplasmic reticulum] + PAS_chr3_0787_sp [endoplasmic reticulum]. PAS_chr3_0787_Signal peptidase, no gene assigned.
- PAS_chr3_0787_sp [endoplasmic reticulum] -> PAS_chr3_0787_sp [cytoplasm]. PAS_chr3_0787_export sp to cytosol, no gene assigned.
- 8 Ubiquitin_for_Transfer [cytoplasm] + PAS_chr3_0787_OG_M1_M9_misf_G5 [endoplasmic reticulum] -> 8 Ubiquitin [cytoplasm] + PAS_chr3_0787_OG_M1_M9_misf_G6 [cytoplasm]. PAS chr3 0787 OG M1 M9 ERADM sec Sbh1p Sss1p Ssh1p Cdc48p Ubx2p Ufd1p Npl4p complex, no gene assigned.
- PAS_chr3_0787_OG_M1_M9_misf_G6 [cytoplasm] -> 6 N-Acetyl-D-glucosamine 1-phosphate [cytoplasm] + 22 D-Mannose [endoplasmic reticulum] + PAS_chr3_0787_misfolding [cytoplasm]. PAS chr3 0787 OG M1 M9 ERAD sec Dsk2p Rad23p Png1p Uba1p complex, no gene assigned.
- PAS_chr3_0787_OG_M1_M8_COP_coated [endoplasmic reticulum] -> PAS_chr3_0787_OG_M1_M8_COP_coated [cytoplasm]. PAS_chr3_0787_OG_M1_M8_COPII_common_ERGLA_Sec12p_Sar1p_Sec23p_Sec24p_Erv29p COPII formation, no gene assigned.
- H2O [cytoplasm] + GTP [cytoplasm] + PAS_chr3_0787_OG_M1_M8_COP_coated [cytoplasm] -> H+ [cytoplasm] + Phosphate [cytoplasm] + GDP [cytoplasm] + PAS_chr3_0787_OG_M1_M8 [Golgi]. PAS_chr3_0787_OG_M1_M8_COPII_common_ERGLA_Ypt1p_Uso1p_bug1p_Bet3p_Bet5p_Trs20p_Trs23p_Trs31p_Trs33p COPII fusion, no gene assigned.
- 2 H2O [cytoplasm] + 2 GTP [cytoplasm] + PAS_chr3_0787_OG_M1_M8_GNG_G4_GOG_G1_mature [Golgi] -> 2 H+ [cytoplasm] + 2 Phosphate [cytoplasm] + 2 GDP [cytoplasm] + PAS_chr3_0787_OG_M1_M8_GNG_G4_GOG_G1_mature_COPI_G1 [cytoplasm]. PAS chr3 0787 OG M1 M8 GNG G4 GOG G1 mature GLER COPI formation Arf1p Gea2p Rer1p Erd2p Cop1p Sec26p Sec27p Sec21p Ret2p Sec28p Ret3p, no gene assigned.
- PAS_chr3_0787_OG_M1_M8_GNG_G4_GOG_G1_mature_COPI_G1 [cytoplasm] -> PAS_chr3_0787_mature [endoplasmic reticulum]. PAS chr3 0787 OG M1 M8 GNG G4 GOG G1 mature GLER COPI uncoating and fission Rer1p Ret2p Cop1p Sec27p Sec21p Bet1p, no gene assigned.
- PAS_chr3_0787_mature [endoplasmic reticulum] -> PAS_chr3_0787_folding [endoplasmic reticulum membrane]. PAS_chr3_0787_OG_M1_M8_GNG_G4_GOG_G1_mature_GLER3_final demand, no gene assigned.
- PAS_chr3_0787_folding [endoplasmic reticulum membrane] -> sec_Mnn2pC_complex [Golgi membrane]. sec_Mnn2pC_complex_formation, no gene assigned.
- 7 H2O [cytoplasm] + 7 ATP [cytoplasm] + PAS_chr3_1014_translocate_3 [cytoplasm] -> 7 H+ [cytoplasm] + 7 Phosphate [cytoplasm] + 7 ADP [cytoplasm] + PAS_chr3_1014 [endoplasmic reticulum]. PAS_chr3_1014_Post_translation_PSTA_sec_BIP_NEFS_complex, no gene assigned.
- H2O [cytoplasm] + PAS_chr3_1014_translocate_3 [cytoplasm] -> PAS_chr3_1014 [endoplasmic reticulum] + PAS_chr3_1014_sp [endoplasmic reticulum]. PAS_chr3_1014_Signal peptidase, no gene assigned.
- PAS_chr3_1014_sp [endoplasmic reticulum] -> PAS_chr3_1014_sp [cytoplasm]. PAS_chr3_1014_export sp to cytosol, no gene assigned.
- 8 Ubiquitin_for_Transfer [cytoplasm] + PAS_chr3_1014_misf_G5 [endoplasmic reticulum] -> 8 Ubiquitin [cytoplasm] + PAS_chr3_1014_misf_G6 [cytoplasm]. PAS_chr3_1014_ERADM_sec_Sbh1p_Sss1p_Ssh1p_Cdc48p_Ubx2p_Ufd1p_Npl4p_complex, no gene assigned.
- PAS_chr3_1014_COP_coated [endoplasmic reticulum] -> PAS_chr3_1014_COP_coated [cytoplasm]. PAS_chr3_1014_COPII_common_ERGLA_Sec12p_Sar1p_Sec23p_Sec24p_Erv29p COPII formation, no gene assigned.
- H2O [cytoplasm] + GTP [cytoplasm] + PAS_chr3_1014_COP_coated [cytoplasm] -> H+ [cytoplasm] + Phosphate [cytoplasm] + GDP [cytoplasm] + PAS_chr3_1014 [Golgi]. PAS_chr3_1014_COPII_common_ERGLA_Ypt1p_Uso1p_bug1p_Bet3p_Bet5p_Trs20p_Trs23p_Trs31p_Trs33p COPII fusion, no gene assigned.
- 2 H2O [cytoplasm] + 2 GTP [cytoplasm] + PAS_chr3_1014_mature [Golgi] -> 2 H+ [cytoplasm] + 2 Phosphate [cytoplasm] + 2 GDP [cytoplasm] + PAS_chr3_1014_mature_COPI_G1 [cytoplasm]. PAS chr3 1014 mature GLER COPI formation Arf1p Gea2p Rer1p Erd2p Cop1p Sec26p Sec27p Sec21p Ret2p Sec28p Ret3p, no gene assigned.
- PAS_chr3_1014_mature_COPI_G1 [cytoplasm] -> PAS_chr3_1014_mature [endoplasmic reticulum]. PAS chr3 1014 mature GLER COPI uncoating and fission Rer1p Ret2p Cop1p Sec27p Sec21p Bet1p, no gene assigned.
- PAS_chr3_1014_mature [endoplasmic reticulum] -> PAS_chr3_1014_folding [endoplasmic reticulum membrane]. PAS_chr3_1014_mature_GLER3_final demand, no gene assigned.
- H2O [cytoplasm] + PAS_chr3_1018_translocate_3 [cytoplasm] -> PAS_chr3_1018 [endoplasmic reticulum] + PAS_chr3_1018_sp [endoplasmic reticulum]. PAS_chr3_1018 Signal peptidase, no gene assigned.
- PAS_chr3_1018_sp [endoplasmic reticulum] -> PAS_chr3_1018_sp [cytoplasm]. PAS_chr3_1018_export sp to cytosol, no gene assigned.
- 8 Ubiquitin_for_Transfer [cytoplasm] + PAS_chr3_1018_OG_M1_M9_misf_G5 [endoplasmic reticulum] -> 8 Ubiquitin [cytoplasm] + PAS_chr3_1018_OG_M1_M9_misf_G6 [cytoplasm]. PAS chr3 1018 OG M1 M9 ERADM sec Sbh1p Sss1p Ssh1p Cdc48p Ubx2p Ufd1p Npl4p complex, no gene assigned.
- PAS_chr3_1018_OG_M1_M9_misf_G6 [cytoplasm] -> 6 N-Acetyl-D-glucosamine 1-phosphate [cytoplasm] + 22 D-Mannose [endoplasmic reticulum] + PAS_chr3_1018_misfolding [cytoplasm]. PAS chr3 1018 OG M1 M9 ERAD sec Dsk2p Rad23p Png1p Uba1p complex, no gene assigned.
- PAS_chr3_1018_OG_M1_M8_COP_coated [endoplasmic reticulum] -> PAS_chr3_1018_OG_M1_M8_COP_coated [cytoplasm]. PAS_chr3_1018_OG_M1_M8_COPII_common_ERGLA_Sec12p_Sar1p_Sec23p_Sec24p_Erv29p COPII formation, no gene assigned.
- H2O [cytoplasm] + GTP [cytoplasm] + PAS_chr3_1018_OG_M1_M8_COP_coated [cytoplasm] -> H+ [cytoplasm] + Phosphate [cytoplasm] + GDP [cytoplasm] + PAS_chr3_1018_OG_M1_M8 [Golgi]. PAS_chr3_1018_OG_M1_M8_COPII_common_ERGLA_Ypt1p_Uso1p_bug1p_Bet3p_Bet5p_Trs20p_Trs23p_Trs31p_Trs33p COPII fusion, no gene assigned.
- 2 H2O [cytoplasm] + 2 GTP [cytoplasm] + PAS_chr3_1018_OG_M1_M8_GNG_G4_GOG_G1_mature [Golgi] -> 2 H+ [cytoplasm] + 2 Phosphate [cytoplasm] + 2 GDP [cytoplasm] + PAS_chr3_1018_OG_M1_M8_GNG_G4_GOG_G1_mature_COPI_G1 [cytoplasm]. PAS chr3 1018 OG M1 M8 GNG G4 GOG G1 mature GLER COPI formation Arf1p Gea2p Rer1p Erd2p Cop1p Sec26p Sec27p Sec21p Ret2p Sec28p Ret3p, no gene assigned.
- PAS_chr3_1018_OG_M1_M8_GNG_G4_GOG_G1_mature_COPI_G1 [cytoplasm] -> PAS_chr3_1018_mature [endoplasmic reticulum]. PAS chr3 1018 OG M1 M8 GNG G4 GOG G1 mature GLER COPI uncoating and fission Rer1p Ret2p Cop1p Sec27p Sec21p Bet1p, no gene assigned.
- PAS_chr3_1018_mature [endoplasmic reticulum] -> PAS_chr3_1018_folding [endoplasmic reticulum membrane]. PAS_chr3_1018_OG_M1_M8_GNG_G4_GOG_G1_mature_GLER3_final demand, no gene assigned.
- PAS_chr3_1167_peptide [cytoplasm] -> PAS_chr3_1167_peptide [vacuole]. Importing PAS_chr3_1167 into v, no gene assigned.
- PAS_chr3_1167_subunit [vacuole] -> PAS_chr3_1167_subunit [cytoplasm]. export PAS_chr3_1167 subunit from v, no gene assigned.
- PAS_chr3_1229_peptide [cytoplasm] -> PAS_chr3_1229_peptide [vacuole]. Importing PAS_chr3_1229 into v, no gene assigned.
- PAS_chr3_1229_subunit [vacuole] -> PAS_chr3_1229_subunit [cytoplasm]. export PAS_chr3_1229 subunit from v, no gene assigned.
- 7 H2O [cytoplasm] + 7 ATP [cytoplasm] + PAS_chr3_1259_translocate_3 [cytoplasm] -> 7 H+ [cytoplasm] + 7 Phosphate [cytoplasm] + 7 ADP [cytoplasm] + PAS_chr3_1259 [endoplasmic reticulum]. PAS_chr3_1259_Post_translation_PSTA_sec_BIP_NEFS_complex, no gene assigned.
- H2O [cytoplasm] + PAS_chr3_1259_translocate_3 [cytoplasm] -> PAS_chr3_1259 [endoplasmic reticulum] + PAS_chr3_1259_sp [endoplasmic reticulum]. PAS_chr3_1259_Signal peptidase, no gene assigned.
- PAS_chr3_1259_sp [endoplasmic reticulum] -> PAS_chr3_1259_sp [cytoplasm]. PAS_chr3_1259_export sp to cytosol, no gene assigned.
- 8 Ubiquitin_for_Transfer [cytoplasm] + PAS_chr3_1259_M9_misf_G5 [endoplasmic reticulum] -> 8 Ubiquitin [cytoplasm] + PAS_chr3_1259_M9_misf_G6 [cytoplasm]. PAS chr3 1259 M9 ERADM sec Sbh1p Sss1p Ssh1p Cdc48p Ubx2p Ufd1p Npl4p complex, no gene assigned.
- PAS_chr3_1259_M9_misf_G6 [cytoplasm] -> 2 N-Acetyl-D-glucosamine 1-phosphate [cytoplasm] + 7 D-Mannose [endoplasmic reticulum] + PAS_chr3_1259_misfolding [cytoplasm]. PAS chr3 1259 M9 ERAD sec Dsk2p Rad23p Png1p Uba1p complex, no gene assigned.
- PAS_chr3_1259_M8_COP_coated [endoplasmic reticulum] -> PAS_chr3_1259_M8_COP_coated [cytoplasm]. PAS_chr3_1259_M8_COPII_common_ERGLA_Sec12p_Sar1p_Sec23p_Sec24p_Erv29p COPII formation, no gene assigned.
- H2O [cytoplasm] + GTP [cytoplasm] + PAS_chr3_1259_M8_COP_coated [cytoplasm] -> H+ [cytoplasm] + Phosphate [cytoplasm] + GDP [cytoplasm] + PAS_chr3_1259_M8 [Golgi]. PAS_chr3_1259_M8_COPII_common_ERGLA_Ypt1p_Uso1p_bug1p_Bet3p_Bet5p_Trs20p_Trs23p_Trs31p_Trs33p COPII fusion, no gene assigned.
- 2 H2O [cytoplasm] + 2 GTP [cytoplasm] + PAS_chr3_1259_M8_GNG_G4_mature [Golgi] -> 2 H+ [cytoplasm] + 2 Phosphate [cytoplasm] + 2 GDP [cytoplasm] + PAS_chr3_1259_M8_GNG_G4_mature_COPI_G1 [cytoplasm]. PAS chr3 1259 M8 GNG G4 mature GLER COPI formation Arf1p Gea2p Rer1p Erd2p Cop1p Sec26p Sec27p Sec21p Ret2p Sec28p Ret3p, no gene assigned.
- PAS_chr3_1259_M8_GNG_G4_mature_COPI_G1 [cytoplasm] -> PAS_chr3_1259_mature [endoplasmic reticulum]. PAS chr3 1259 M8 GNG G4 mature GLER COPI uncoating and fission Rer1p Ret2p Cop1p Sec27p Sec21p Bet1p, no gene assigned.
- PAS_chr3_1259_mature [endoplasmic reticulum] -> PAS_chr3_1259_folding [endoplasmic reticulum membrane]. PAS_chr3_1259_M8_GNG_G4_mature_GLER3_final demand, no gene assigned.
- 9 H2O [cytoplasm] + 9 ATP [cytoplasm] + PAS_chr4_0103_translocate_3 [cytoplasm] -> 9 H+ [cytoplasm] + 9 Phosphate [cytoplasm] + 9 ADP [cytoplasm] + PAS_chr4_0103 [endoplasmic reticulum]. PAS_chr4_0103_Post_translation_PSTA_sec_BIP_NEFS_complex, no gene assigned.
- H2O [cytoplasm] + PAS_chr4_0103_translocate_3 [cytoplasm] -> PAS_chr4_0103 [endoplasmic reticulum] + PAS_chr4_0103_sp [endoplasmic reticulum]. PAS_chr4_0103_Signal peptidase, no gene assigned.
- PAS_chr4_0103_sp [endoplasmic reticulum] -> PAS_chr4_0103_sp [cytoplasm]. PAS_chr4_0103_export sp to cytosol, no gene assigned.
- 8 Ubiquitin_for_Transfer [cytoplasm] + PAS_chr4_0103_misf_G5 [endoplasmic reticulum] -> 8 Ubiquitin [cytoplasm] + PAS_chr4_0103_misf_G6 [cytoplasm]. PAS_chr4_0103_ERADM_sec_Sbh1p_Sss1p_Ssh1p_Cdc48p_Ubx2p_Ufd1p_Npl4p_complex, no gene assigned.
- PAS_chr4_0103_COP_coated [endoplasmic reticulum] -> PAS_chr4_0103_COP_coated [cytoplasm]. PAS_chr4_0103_COPII_common_ERGLA_Sec12p_Sar1p_Sec23p_Sec24p_Erv29p COPII formation, no gene assigned.
- H2O [cytoplasm] + GTP [cytoplasm] + PAS_chr4_0103_COP_coated [cytoplasm] -> H+ [cytoplasm] + Phosphate [cytoplasm] + GDP [cytoplasm] + PAS_chr4_0103 [Golgi]. PAS_chr4_0103_COPII_common_ERGLA_Ypt1p_Uso1p_bug1p_Bet3p_Bet5p_Trs20p_Trs23p_Trs31p_Trs33p COPII fusion, no gene assigned.
- 2 H2O [cytoplasm] + 2 GTP [cytoplasm] + PAS_chr4_0103_mature [Golgi] -> 2 H+ [cytoplasm] + 2 Phosphate [cytoplasm] + 2 GDP [cytoplasm] + PAS_chr4_0103_mature_COPI_G1 [cytoplasm]. PAS chr4 0103 mature GLER COPI formation Arf1p Gea2p Rer1p Erd2p Cop1p Sec26p Sec27p Sec21p Ret2p Sec28p Ret3p, no gene assigned.
- PAS_chr4_0103_mature_COPI_G1 [cytoplasm] -> PAS_chr4_0103_mature [endoplasmic reticulum]. PAS chr4 0103 mature GLER COPI uncoating and fission Rer1p Ret2p Cop1p Sec27p Sec21p Bet1p, no gene assigned.
- PAS_chr4_0103_mature [endoplasmic reticulum] -> PAS_chr4_0103_folding [endoplasmic reticulum membrane]. PAS_chr4_0103_mature_GLER3_final demand, no gene assigned.
- 13 H2O [cytoplasm] + 13 ATP [cytoplasm] + PAS_chr4_0156_translocate_3 [cytoplasm] -> 13 H+ [cytoplasm] + 13 Phosphate [cytoplasm] + 13 ADP [cytoplasm] + PAS_chr4_0156 [endoplasmic reticulum]. PAS_chr4_0156_Post_translation_PSTA_sec_BIP_NEFS_complex, no gene assigned.
- H2O [cytoplasm] + PAS_chr4_0156_translocate_3 [cytoplasm] -> PAS_chr4_0156 [endoplasmic reticulum] + PAS_chr4_0156_sp [endoplasmic reticulum]. PAS_chr4_0156_Signal peptidase, no gene assigned.
- PAS_chr4_0156_sp [endoplasmic reticulum] -> PAS_chr4_0156_sp [cytoplasm]. PAS_chr4_0156_export sp to cytosol, no gene assigned.
- 8 Ubiquitin_for_Transfer [cytoplasm] + PAS_chr4_0156_OG_M1_misf_G5 [endoplasmic reticulum] -> 8 Ubiquitin [cytoplasm] + PAS_chr4_0156_OG_M1_misf_G6 [cytoplasm]. PAS chr4 0156 OG M1 ERADM sec Sbh1p Sss1p Ssh1p Cdc48p Ubx2p Ufd1p Npl4p complex, no gene assigned.
- PAS_chr4_0156_OG_M1_misf_G6 [cytoplasm] -> 2 D-Mannose [endoplasmic reticulum] + PAS_chr4_0156_misfolding [cytoplasm]. PAS chr4 0156 OG M1 ERAD sec Dsk2p Rad23p Png1p Uba1p complex, no gene assigned.
- PAS_chr4_0156_OG_M1_COP_coated [endoplasmic reticulum] -> PAS_chr4_0156_OG_M1_COP_coated [cytoplasm]. PAS_chr4_0156_OG_M1_COPII_common_ERGLA_Sec12p_Sar1p_Sec23p_Sec24p_Erv29p COPII formation, no gene assigned.
- H2O [cytoplasm] + GTP [cytoplasm] + PAS_chr4_0156_OG_M1_COP_coated [cytoplasm] -> H+ [cytoplasm] + Phosphate [cytoplasm] + GDP [cytoplasm] + PAS_chr4_0156_OG_M1 [Golgi]. PAS_chr4_0156_OG_M1_COPII_common_ERGLA_Ypt1p_Uso1p_bug1p_Bet3p_Bet5p_Trs20p_Trs23p_Trs31p_Trs33p COPII fusion, no gene assigned.
- 2 H2O [cytoplasm] + 2 GTP [cytoplasm] + PAS_chr4_0156_OG_M1_GOG_G1_mature [Golgi] -> 2 H+ [cytoplasm] + 2 Phosphate [cytoplasm] + 2 GDP [cytoplasm] + PAS_chr4_0156_OG_M1_GOG_G1_mature_COPI_G1 [cytoplasm]. PAS chr4 0156 OG M1 GOG G1 mature GLER COPI formation Arf1p Gea2p Rer1p Erd2p Cop1p Sec26p Sec27p Sec21p Ret2p Sec28p Ret3p, no gene assigned.
- PAS_chr4_0156_OG_M1_GOG_G1_mature_COPI_G1 [cytoplasm] -> PAS_chr4_0156_mature [endoplasmic reticulum]. PAS chr4 0156 OG M1 GOG G1 mature GLER COPI uncoating and fission Rer1p Ret2p Cop1p Sec27p Sec21p Bet1p, no gene assigned.
- PAS_chr4_0156_mature [endoplasmic reticulum] -> PAS_chr4_0156_folding [endoplasmic reticulum membrane]. PAS_chr4_0156_OG_M1_GOG_G1_mature_GLER3_final demand, no gene assigned.
- H2O [cytoplasm] + PAS_chr4_0261_translocate_3 [cytoplasm] -> PAS_chr4_0261 [endoplasmic reticulum] + PAS_chr4_0261_sp [endoplasmic reticulum]. PAS_chr4_0261 Signal peptidase, no gene assigned.
- PAS_chr4_0261_sp [endoplasmic reticulum] -> PAS_chr4_0261_sp [cytoplasm]. PAS_chr4_0261_export sp to cytosol, no gene assigned.
- 8 Ubiquitin_for_Transfer [cytoplasm] + PAS_chr4_0261_GPI_G6_M9_misf_G5 [endoplasmic reticulum] -> 8 Ubiquitin [cytoplasm] + PAS_chr4_0261_GPI_G6_M9_misf_G6 [cytoplasm]. PAS_chr4_0261_GPI_G6_M9_Survaliancecplx formation of misfoled protein_Yos9p_Hrd1p_Hrd3p, no gene assigned.
- PAS_chr4_0261_GPI_G6_M9_misf_G6 [cytoplasm] -> 2 N-Acetyl-D-glucosamine 1-phosphate [cytoplasm] + 7 D-Mannose [endoplasmic reticulum] + PAS_chr4_0261_misfolding [cytoplasm]. PAS chr4 0261 GPI G6 M9 ERAD sec Dsk2p Rad23p Png1p Uba1p complex, no gene assigned.
- PAS_chr4_0261_GPI_G6_M8_GPI_G1_COP [endoplasmic reticulum] -> PAS_chr4_0261_GPI_G6_M8_GPI_G2_COP [cytoplasm]. PAS_chr4_0261_GPI_G6_M8_COPII_GPI_ERGLB_Sec13p_Sec31p_Sec16p_Sed4p_Sec5p_Sec17p COPII formation, no gene assigned.
- H2O [cytoplasm] + GTP [cytoplasm] + PAS_chr4_0261_GPI_G6_M8_GPI_G2_COP [cytoplasm] -> H+ [cytoplasm] + Phosphate [cytoplasm] + GDP [cytoplasm] + PAS_chr4_0261_GPI_G6_M8 [Golgi]. PAS_chr4_0261_GPI_G6_M8_COPII_GPI_ERGLB_Ypt1p_Uso1p_Bet3p_Bet5p_Trs20p_Trs23p_Trs31p_Trs33p_complex COPII fusion, no gene assigned.
- 2 H2O [cytoplasm] + 2 GTP [cytoplasm] + PAS_chr4_0261_GPI_G6_M8_GNG_G4_mature [Golgi] -> 2 H+ [cytoplasm] + 2 Phosphate [cytoplasm] + 2 GDP [cytoplasm] + PAS_chr4_0261_GPI_G6_M8_GNG_G4_mature_COPI_G1 [cytoplasm]. PAS chr4 0261 GPI G6 M8 GNG G4 mature GLER COPI formation Arf1p Gea2p Rer1p Erd2p Cop1p Sec26p Sec27p Sec21p Ret2p Sec28p Ret3p, no gene assigned.
- PAS_chr4_0261_GPI_G6_M8_GNG_G4_mature_COPI_G1 [cytoplasm] -> PAS_chr4_0261_mature [endoplasmic reticulum]. PAS chr4 0261 GPI G6 M8 GNG G4 mature GLER COPI uncoating and fission Rer1p Ret2p Cop1p Sec27p Sec21p Bet1p, no gene assigned.
- 17 H2O [cytoplasm] + 17 ATP [cytoplasm] + PAS_chr4_0395_translocate_3 [cytoplasm] -> 17 H+ [cytoplasm] + 17 Phosphate [cytoplasm] + 17 ADP [cytoplasm] + PAS_chr4_0395 [endoplasmic reticulum]. PAS_chr4_0395_Post_translation_PSTA_sec_BIP_NEFS_complex, no gene assigned.
- H2O [cytoplasm] + PAS_chr4_0395_translocate_3 [cytoplasm] -> PAS_chr4_0395 [endoplasmic reticulum] + PAS_chr4_0395_sp [endoplasmic reticulum]. PAS_chr4_0395_Signal peptidase, no gene assigned.
- PAS_chr4_0395_sp [endoplasmic reticulum] -> PAS_chr4_0395_sp [cytoplasm]. PAS_chr4_0395_export sp to cytosol, no gene assigned.
- 8 Ubiquitin_for_Transfer [cytoplasm] + PAS_chr4_0395_OG_M1_M9_misf_G5 [endoplasmic reticulum] -> 8 Ubiquitin [cytoplasm] + PAS_chr4_0395_OG_M1_M9_misf_G6 [cytoplasm]. PAS chr4 0395 OG M1 M9 ERADM sec Sbh1p Sss1p Ssh1p Cdc48p Ubx2p Ufd1p Npl4p complex, no gene assigned.
- PAS_chr4_0395_OG_M1_M9_misf_G6 [cytoplasm] -> 2 N-Acetyl-D-glucosamine 1-phosphate [cytoplasm] + 8 D-Mannose [endoplasmic reticulum] + PAS_chr4_0395_misfolding [cytoplasm]. PAS chr4 0395 OG M1 M9 ERAD sec Dsk2p Rad23p Png1p Uba1p complex, no gene assigned.
- PAS_chr4_0395_OG_M1_M8_COP_coated [endoplasmic reticulum] -> PAS_chr4_0395_OG_M1_M8_COP_coated [cytoplasm]. PAS_chr4_0395_OG_M1_M8_COPII_common_ERGLA_Sec12p_Sar1p_Sec23p_Sec24p_Erv29p COPII formation, no gene assigned.
- H2O [cytoplasm] + GTP [cytoplasm] + PAS_chr4_0395_OG_M1_M8_COP_coated [cytoplasm] -> H+ [cytoplasm] + Phosphate [cytoplasm] + GDP [cytoplasm] + PAS_chr4_0395_OG_M1_M8 [Golgi]. PAS_chr4_0395_OG_M1_M8_COPII_common_ERGLA_Ypt1p_Uso1p_bug1p_Bet3p_Bet5p_Trs20p_Trs23p_Trs31p_Trs33p COPII fusion, no gene assigned.
- 2 H2O [cytoplasm] + 2 GTP [cytoplasm] + PAS_chr4_0395_OG_M1_M8_GNG_G4_GOG_G1_mature [Golgi] -> 2 H+ [cytoplasm] + 2 Phosphate [cytoplasm] + 2 GDP [cytoplasm] + PAS_chr4_0395_OG_M1_M8_GNG_G4_GOG_G1_mature_COPI_G1 [cytoplasm]. PAS chr4 0395 OG M1 M8 GNG G4 GOG G1 mature GLER COPI formation Arf1p Gea2p Rer1p Erd2p Cop1p Sec26p Sec27p Sec21p Ret2p Sec28p Ret3p, no gene assigned.
- PAS_chr4_0395_OG_M1_M8_GNG_G4_GOG_G1_mature_COPI_G1 [cytoplasm] -> PAS_chr4_0395_mature [endoplasmic reticulum]. PAS chr4 0395 OG M1 M8 GNG G4 GOG G1 mature GLER COPI uncoating and fission Rer1p Ret2p Cop1p Sec27p Sec21p Bet1p, no gene assigned.
- PAS_chr4_0395_mature [endoplasmic reticulum] -> PAS_chr4_0395_folding [endoplasmic reticulum membrane]. PAS_chr4_0395_OG_M1_M8_GNG_G4_GOG_G1_mature_GLER3_final demand, no gene assigned.
- H2O [cytoplasm] + PAS_chr4_0403_translocate_3 [cytoplasm] -> PAS_chr4_0403 [endoplasmic reticulum] + PAS_chr4_0403_sp [endoplasmic reticulum]. PAS_chr4_0403 Signal peptidase, no gene assigned.
- PAS_chr4_0403_sp [endoplasmic reticulum] -> PAS_chr4_0403_sp [cytoplasm]. PAS_chr4_0403_export sp to cytosol, no gene assigned.
- 8 Ubiquitin_for_Transfer [cytoplasm] + PAS_chr4_0403_misf_G5 [endoplasmic reticulum] -> 8 Ubiquitin [cytoplasm] + PAS_chr4_0403_misf_G6 [cytoplasm]. PAS_chr4_0403_ERADM_sec_Sbh1p_Sss1p_Ssh1p_Cdc48p_Ubx2p_Ufd1p_Npl4p_complex, no gene assigned.
- PAS_chr4_0403_COP_coated [endoplasmic reticulum] -> PAS_chr4_0403_COP_coated [cytoplasm]. PAS_chr4_0403_COPII_common_ERGLA_Sec12p_Sar1p_Sec23p_Sec24p_Erv29p COPII formation, no gene assigned.
- H2O [cytoplasm] + GTP [cytoplasm] + PAS_chr4_0403_COP_coated [cytoplasm] -> H+ [cytoplasm] + Phosphate [cytoplasm] + GDP [cytoplasm] + PAS_chr4_0403 [Golgi]. PAS_chr4_0403_COPII_common_ERGLA_Ypt1p_Uso1p_bug1p_Bet3p_Bet5p_Trs20p_Trs23p_Trs31p_Trs33p COPII fusion, no gene assigned.
- 2 H2O [cytoplasm] + 2 GTP [cytoplasm] + PAS_chr4_0403_mature [Golgi] -> 2 H+ [cytoplasm] + 2 Phosphate [cytoplasm] + 2 GDP [cytoplasm] + PAS_chr4_0403_mature_COPI_G1 [cytoplasm]. PAS chr4 0403 mature GLER COPI formation Arf1p Gea2p Rer1p Erd2p Cop1p Sec26p Sec27p Sec21p Ret2p Sec28p Ret3p, no gene assigned.
- PAS_chr4_0403_mature_COPI_G1 [cytoplasm] -> PAS_chr4_0403_mature [endoplasmic reticulum]. PAS chr4 0403 mature GLER COPI uncoating and fission Rer1p Ret2p Cop1p Sec27p Sec21p Bet1p, no gene assigned.
- PAS_chr4_0403_mature [endoplasmic reticulum] -> PAS_chr4_0403_folding [endoplasmic reticulum membrane]. PAS_chr4_0403_mature_GLER3_final demand, no gene assigned.
- 26 H2O [cytoplasm] + 26 ATP [cytoplasm] + PAS_chr4_0606_translocate_3 [cytoplasm] -> 26 H+ [cytoplasm] + 26 Phosphate [cytoplasm] + 26 ADP [cytoplasm] + PAS_chr4_0606 [endoplasmic reticulum]. PAS_chr4_0606_Post_translation_PSTA_sec_BIP_NEFS_complex, no gene assigned.
- H2O [cytoplasm] + PAS_chr4_0606_translocate_3 [cytoplasm] -> PAS_chr4_0606 [endoplasmic reticulum] + PAS_chr4_0606_sp [endoplasmic reticulum]. PAS_chr4_0606_Signal peptidase, no gene assigned.
- PAS_chr4_0606_sp [endoplasmic reticulum] -> PAS_chr4_0606_sp [cytoplasm]. PAS_chr4_0606_export sp to cytosol, no gene assigned.
- 8 Ubiquitin_for_Transfer [cytoplasm] + PAS_chr4_0606_OG_M1_misf_G5 [endoplasmic reticulum] -> 8 Ubiquitin [cytoplasm] + PAS_chr4_0606_OG_M1_misf_G6 [cytoplasm]. PAS chr4 0606 OG M1 ERADM sec Sbh1p Sss1p Ssh1p Cdc48p Ubx2p Ufd1p Npl4p complex, no gene assigned.
- PAS_chr4_0606_OG_M1_misf_G6 [cytoplasm] -> D-Mannose [endoplasmic reticulum] + PAS_chr4_0606_misfolding [cytoplasm]. PAS chr4 0606 OG M1 ERAD sec Dsk2p Rad23p Png1p Uba1p complex, no gene assigned.
- PAS_chr4_0606_OG_M1_COP_coated [endoplasmic reticulum] -> PAS_chr4_0606_OG_M1_COP_coated [cytoplasm]. PAS_chr4_0606_OG_M1_COPII_common_ERGLA_Sec12p_Sar1p_Sec23p_Sec24p_Erv29p COPII formation, no gene assigned.
- H2O [cytoplasm] + GTP [cytoplasm] + PAS_chr4_0606_OG_M1_COP_coated [cytoplasm] -> H+ [cytoplasm] + Phosphate [cytoplasm] + GDP [cytoplasm] + PAS_chr4_0606_OG_M1 [Golgi]. PAS_chr4_0606_OG_M1_COPII_common_ERGLA_Ypt1p_Uso1p_bug1p_Bet3p_Bet5p_Trs20p_Trs23p_Trs31p_Trs33p COPII fusion, no gene assigned.
- 2 H2O [cytoplasm] + 2 GTP [cytoplasm] + PAS_chr4_0606_OG_M1_GOG_G1_mature [Golgi] -> 2 H+ [cytoplasm] + 2 Phosphate [cytoplasm] + 2 GDP [cytoplasm] + PAS_chr4_0606_OG_M1_GOG_G1_mature_COPI_G1 [cytoplasm]. PAS chr4 0606 OG M1 GOG G1 mature GLER COPI formation Arf1p Gea2p Rer1p Erd2p Cop1p Sec26p Sec27p Sec21p Ret2p Sec28p Ret3p, no gene assigned.
- PAS_chr4_0606_OG_M1_GOG_G1_mature_COPI_G1 [cytoplasm] -> PAS_chr4_0606_mature [endoplasmic reticulum]. PAS chr4 0606 OG M1 GOG G1 mature GLER COPI uncoating and fission Rer1p Ret2p Cop1p Sec27p Sec21p Bet1p, no gene assigned.
- PAS_chr4_0606_mature [endoplasmic reticulum] -> PAS_chr4_0606_folding [endoplasmic reticulum membrane]. PAS_chr4_0606_OG_M1_GOG_G1_mature_GLER3_final demand, no gene assigned.
- 5 H2O [cytoplasm] + 5 ATP [cytoplasm] + PAS_chr4_0775_translocate_3 [cytoplasm] -> 5 H+ [cytoplasm] + 5 Phosphate [cytoplasm] + 5 ADP [cytoplasm] + PAS_chr4_0775 [endoplasmic reticulum]. PAS_chr4_0775_Post_translation_PSTA_sec_BIP_NEFS_complex, no gene assigned.
- H2O [cytoplasm] + PAS_chr4_0775_translocate_3 [cytoplasm] -> PAS_chr4_0775 [endoplasmic reticulum] + PAS_chr4_0775_sp [endoplasmic reticulum]. PAS_chr4_0775_Signal peptidase, no gene assigned.
- PAS_chr4_0775_sp [endoplasmic reticulum] -> PAS_chr4_0775_sp [cytoplasm]. PAS_chr4_0775_export sp to cytosol, no gene assigned.
- 8 Ubiquitin_for_Transfer [cytoplasm] + PAS_chr4_0775_misf_G5 [endoplasmic reticulum] -> 8 Ubiquitin [cytoplasm] + PAS_chr4_0775_misf_G6 [cytoplasm]. PAS_chr4_0775_ERADM_sec_Sbh1p_Sss1p_Ssh1p_Cdc48p_Ubx2p_Ufd1p_Npl4p_complex, no gene assigned.
- PAS_chr4_0775_COP_coated [endoplasmic reticulum] -> PAS_chr4_0775_COP_coated [cytoplasm]. PAS_chr4_0775_COPII_common_ERGLA_Sec12p_Sar1p_Sec23p_Sec24p_Erv29p COPII formation, no gene assigned.
- H2O [cytoplasm] + GTP [cytoplasm] + PAS_chr4_0775_COP_coated [cytoplasm] -> H+ [cytoplasm] + Phosphate [cytoplasm] + GDP [cytoplasm] + PAS_chr4_0775 [Golgi]. PAS_chr4_0775_COPII_common_ERGLA_Ypt1p_Uso1p_bug1p_Bet3p_Bet5p_Trs20p_Trs23p_Trs31p_Trs33p COPII fusion, no gene assigned.
- 2 H2O [cytoplasm] + 2 GTP [cytoplasm] + PAS_chr4_0775_mature [Golgi] -> 2 H+ [cytoplasm] + 2 Phosphate [cytoplasm] + 2 GDP [cytoplasm] + PAS_chr4_0775_mature_COPI_G1 [cytoplasm]. PAS chr4 0775 mature GLER COPI formation Arf1p Gea2p Rer1p Erd2p Cop1p Sec26p Sec27p Sec21p Ret2p Sec28p Ret3p, no gene assigned.
- PAS_chr4_0775_mature_COPI_G1 [cytoplasm] -> PAS_chr4_0775_mature [endoplasmic reticulum]. PAS chr4 0775 mature GLER COPI uncoating and fission Rer1p Ret2p Cop1p Sec27p Sec21p Bet1p, no gene assigned.
- PAS_chr4_0775_mature [endoplasmic reticulum] -> PAS_chr4_0775_folding [endoplasmic reticulum membrane]. PAS_chr4_0775_mature_GLER3_final demand, no gene assigned.
- 12 H2O [cytoplasm] + 12 ATP [cytoplasm] + PAS_chr4_0844_translocate_3 [cytoplasm] -> 12 H+ [cytoplasm] + 12 Phosphate [cytoplasm] + 12 ADP [cytoplasm] + PAS_chr4_0844 [endoplasmic reticulum]. PAS_chr4_0844_Post_translation_PSTA_sec_BIP_NEFS_complex, no gene assigned.
- H2O [cytoplasm] + PAS_chr4_0844_translocate_3 [cytoplasm] -> PAS_chr4_0844 [endoplasmic reticulum] + PAS_chr4_0844_sp [endoplasmic reticulum]. PAS_chr4_0844_Signal peptidase, no gene assigned.
- PAS_chr4_0844_sp [endoplasmic reticulum] -> PAS_chr4_0844_sp [cytoplasm]. PAS_chr4_0844_export sp to cytosol, no gene assigned.
- 8 Ubiquitin_for_Transfer [cytoplasm] + PAS_chr4_0844_DSB_misf_G5 [endoplasmic reticulum] -> 8 Ubiquitin [cytoplasm] + PAS_chr4_0844_DSB_misf_G6 [cytoplasm]. PAS_chr4_0844_DSB_Survaliancecplx formation of misfoled protein_Yos9p_Hrd1p_Hrd3p, no gene assigned.
- PAS_chr4_0844_DSB_COP_coated [endoplasmic reticulum] -> PAS_chr4_0844_DSB_COP_coated [cytoplasm]. PAS_chr4_0844_DSB_COPII_common_ERGLA_Sec12p_Sar1p_Sec23p_Sec24p_Erv29p COPII formation, no gene assigned.
- H2O [cytoplasm] + GTP [cytoplasm] + PAS_chr4_0844_DSB_COP_coated [cytoplasm] -> H+ [cytoplasm] + Phosphate [cytoplasm] + GDP [cytoplasm] + PAS_chr4_0844_DSB [Golgi]. PAS_chr4_0844_DSB_COPII_common_ERGLA_Ypt1p_Uso1p_Bet3p_Bet5p_Trs20p_Trs23p_Trs31p_Trs33p COPII fusion, no gene assigned.
- 2 H2O [cytoplasm] + 2 GTP [cytoplasm] + PAS_chr4_0844_DSB_mature [Golgi] -> 2 H+ [cytoplasm] + 2 Phosphate [cytoplasm] + 2 GDP [cytoplasm] + PAS_chr4_0844_DSB_mature_COPI_G1 [cytoplasm]. PAS chr4 0844 DSB mature GLER COPI formation Arf1p Gea2p Rer1p Erd2p Cop1p Sec26p Sec27p Sec21p Ret2p Sec28p Ret3p, no gene assigned.
- PAS_chr4_0844_DSB_mature_COPI_G1 [cytoplasm] -> PAS_chr4_0844_mature [endoplasmic reticulum]. PAS chr4 0844 DSB mature GLER COPI uncoating and fission Rer1p Ret2p Cop1p Sec27p Sec21p Bet1p, no gene assigned.
- PAS_c121_0005_peptide [cytoplasm] -> PAS_c121_0005_peptide [nucleus]. Importing PAS_c121_0005 into n, no gene assigned.
- PAS_c121_0005_subunit [nucleus] -> PAS_c121_0005_subunit [cytoplasm]. export PAS_c121_0005 subunit from n, no gene assigned.
- PAS_chr1-1_0004_peptide [cytoplasm] -> PAS_chr1-1_0004_peptide [nucleus]. Importing PAS_chr1-1_0004 into n, no gene assigned.
- PAS_chr1-1_0004_subunit [nucleus] -> PAS_chr1-1_0004_subunit [cytoplasm]. export PAS_chr1-1_0004 subunit from n, no gene assigned.
- PAS_chr1-1_0004_subunit [nucleus] -> PAS_chr1-1_0004_subunit [cytoplasm]. export PAS_chr1-1_0004 subunit from n, no gene assigned.
- PAS_chr1-1_0022_peptide [cytoplasm] -> PAS_chr1-1_0022_peptide [nucleus]. Importing PAS_chr1-1_0022 into n, no gene assigned.
- PAS_chr1-1_0022_subunit [nucleus] -> PAS_chr1-1_0022_subunit [cytoplasm]. export PAS_chr1-1_0022 subunit from n, no gene assigned.
- PAS_chr1-1_0022_subunit [nucleus] -> PAS_chr1-1_0022_subunit [cytoplasm]. export PAS_chr1-1_0022 subunit from n, no gene assigned.
- PAS_chr1-1_0046_peptide [cytoplasm] -> PAS_chr1-1_0046_peptide [nucleus]. Importing PAS_chr1-1_0046 into n, no gene assigned.
- PAS_chr1-1_0046_subunit [nucleus] -> PAS_chr1-1_0046_subunit [cytoplasm]. export PAS_chr1-1_0046 subunit from n, no gene assigned.
- PAS_chr1-1_0046_subunit [nucleus] -> PAS_chr1-1_0046_subunit [cytoplasm]. export PAS_chr1-1_0046 subunit from n, no gene assigned.
- PAS_chr1-1_0058_peptide [cytoplasm] -> PAS_chr1-1_0058_peptide [nucleus]. Importing PAS_chr1-1_0058 into n, no gene assigned.
- PAS_chr1-1_0058_subunit [nucleus] -> PAS_chr1-1_0058_subunit [cytoplasm]. export PAS_chr1-1_0058 subunit from n, no gene assigned.
- PAS_chr1-1_0058_subunit [nucleus] -> PAS_chr1-1_0058_subunit [cytoplasm]. export PAS_chr1-1_0058 subunit from n, no gene assigned.
- PAS_chr1-1_0061_peptide [cytoplasm] -> PAS_chr1-1_0061_peptide [nucleus]. Importing PAS_chr1-1_0061 into n, no gene assigned.
- PAS_chr1-1_0061_subunit [nucleus] -> PAS_chr1-1_0061_subunit [cytoplasm]. export PAS_chr1-1_0061 subunit from n, no gene assigned.
- PAS_chr1-1_0061_subunit [nucleus] -> PAS_chr1-1_0061_subunit [cytoplasm]. export PAS_chr1-1_0061 subunit from n, no gene assigned.
- PAS_chr1-1_0065_peptide [cytoplasm] -> PAS_chr1-1_0065_peptide [nucleus]. Importing PAS_chr1-1_0065 into n, no gene assigned.
- PAS_chr1-1_0065_subunit [nucleus] -> PAS_chr1-1_0065_subunit [cytoplasm]. export PAS_chr1-1_0065 subunit from n, no gene assigned.
- PAS_chr1-1_0065_subunit [nucleus] -> PAS_chr1-1_0065_subunit [cytoplasm]. export PAS_chr1-1_0065 subunit from n, no gene assigned.
- PAS_chr1-1_0088_peptide [cytoplasm] -> PAS_chr1-1_0088_peptide [nucleus]. Importing PAS_chr1-1_0088 into n, no gene assigned.
- PAS_chr1-1_0088_subunit [nucleus] -> PAS_chr1-1_0088_subunit [cytoplasm]. export PAS_chr1-1_0088 subunit from n, no gene assigned.
- PAS_chr1-1_0088_subunit [nucleus] -> PAS_chr1-1_0088_subunit [cytoplasm]. export PAS_chr1-1_0088 subunit from n, no gene assigned.
- PAS_chr1-1_0179_peptide [cytoplasm] -> PAS_chr1-1_0179_peptide [nucleus]. Importing PAS_chr1-1_0179 into n, no gene assigned.
- PAS_chr1-1_0179_subunit [nucleus] -> PAS_chr1-1_0179_subunit [cytoplasm]. export PAS_chr1-1_0179 subunit from n, no gene assigned.
- PAS_chr1-1_0179_subunit [nucleus] -> PAS_chr1-1_0179_subunit [cytoplasm]. export PAS_chr1-1_0179 subunit from n, no gene assigned.
- PAS_chr1-1_0187_peptide [cytoplasm] -> PAS_chr1-1_0187_peptide [nucleus]. Importing PAS_chr1-1_0187 into n, no gene assigned.
- PAS_chr1-1_0187_subunit [nucleus] -> PAS_chr1-1_0187_subunit [cytoplasm]. export PAS_chr1-1_0187 subunit from n, no gene assigned.
- PAS_chr1-1_0187_subunit [nucleus] -> PAS_chr1-1_0187_subunit [cytoplasm]. export PAS_chr1-1_0187 subunit from n, no gene assigned.
- PAS_chr1-1_0291_peptide [cytoplasm] -> PAS_chr1-1_0291_peptide [nucleus]. Importing PAS_chr1-1_0291 into n, no gene assigned.
- PAS_chr1-1_0291_subunit [nucleus] -> PAS_chr1-1_0291_subunit [cytoplasm]. export PAS_chr1-1_0291 subunit from n, no gene assigned.
- PAS_chr1-1_0291_subunit [nucleus] -> PAS_chr1-1_0291_subunit [cytoplasm]. export PAS_chr1-1_0291 subunit from n, no gene assigned.
- PAS_chr1-1_0292_peptide [cytoplasm] -> PAS_chr1-1_0292_peptide [nucleus]. Importing PAS_chr1-1_0292 into n, no gene assigned.
- PAS_chr1-1_0292_subunit [nucleus] -> PAS_chr1-1_0292_subunit [cytoplasm]. export PAS_chr1-1_0292 subunit from n, no gene assigned.
- PAS_chr1-1_0292_subunit [nucleus] -> PAS_chr1-1_0292_subunit [cytoplasm]. export PAS_chr1-1_0292 subunit from n, no gene assigned.
- PAS_chr1-1_0331_peptide [cytoplasm] -> PAS_chr1-1_0331_peptide [nucleus]. Importing PAS_chr1-1_0331 into n, no gene assigned.
- PAS_chr1-1_0331_subunit [nucleus] -> PAS_chr1-1_0331_subunit [cytoplasm]. export PAS_chr1-1_0331 subunit from n, no gene assigned.
- PAS_chr1-1_0331_subunit [nucleus] -> PAS_chr1-1_0331_subunit [cytoplasm]. export PAS_chr1-1_0331 subunit from n, no gene assigned.
- PAS_chr1-1_0335_peptide [cytoplasm] -> PAS_chr1-1_0335_peptide [nucleus]. Importing PAS_chr1-1_0335 into n, no gene assigned.
- PAS_chr1-1_0335_subunit [nucleus] -> PAS_chr1-1_0335_subunit [cytoplasm]. export PAS_chr1-1_0335 subunit from n, no gene assigned.
- PAS_chr1-1_0335_subunit [nucleus] -> PAS_chr1-1_0335_subunit [cytoplasm]. export PAS_chr1-1_0335 subunit from n, no gene assigned.
- PAS_chr1-1_0349_peptide [cytoplasm] -> PAS_chr1-1_0349_peptide [nucleus]. Importing PAS_chr1-1_0349 into n, no gene assigned.
- PAS_chr1-1_0349_subunit [nucleus] -> PAS_chr1-1_0349_subunit [cytoplasm]. export PAS_chr1-1_0349 subunit from n, no gene assigned.
- PAS_chr1-1_0349_subunit [nucleus] -> PAS_chr1-1_0349_subunit [cytoplasm]. export PAS_chr1-1_0349 subunit from n, no gene assigned.
- PAS_chr1-1_0377_peptide [cytoplasm] -> PAS_chr1-1_0377_peptide [nucleus]. Importing PAS_chr1-1_0377 into n, no gene assigned.
- PAS_chr1-1_0377_subunit [nucleus] -> PAS_chr1-1_0377_subunit [cytoplasm]. export PAS_chr1-1_0377 subunit from n, no gene assigned.
- PAS_chr1-1_0377_subunit [nucleus] -> PAS_chr1-1_0377_subunit [cytoplasm]. export PAS_chr1-1_0377 subunit from n, no gene assigned.
- PAS_chr1-1_0414_peptide [cytoplasm] -> PAS_chr1-1_0414_peptide [nucleus]. Importing PAS_chr1-1_0414 into n, no gene assigned.
- PAS_chr1-1_0414_subunit [nucleus] -> PAS_chr1-1_0414_subunit [cytoplasm]. export PAS_chr1-1_0414 subunit from n, no gene assigned.
- PAS_chr1-1_0414_subunit [nucleus] -> PAS_chr1-1_0414_subunit [cytoplasm]. export PAS_chr1-1_0414 subunit from n, no gene assigned.
- PAS_chr1-1_0443_peptide [cytoplasm] -> PAS_chr1-1_0443_peptide [nucleus]. Importing PAS_chr1-1_0443 into n, no gene assigned.
- PAS_chr1-1_0443_subunit [nucleus] -> PAS_chr1-1_0443_subunit [cytoplasm]. export PAS_chr1-1_0443 subunit from n, no gene assigned.
- PAS_chr1-1_0443_subunit [nucleus] -> PAS_chr1-1_0443_subunit [cytoplasm]. export PAS_chr1-1_0443 subunit from n, no gene assigned.
- PAS_chr1-3_0056_peptide [cytoplasm] -> PAS_chr1-3_0056_peptide [nucleus]. Importing PAS_chr1-3_0056 into n, no gene assigned.
- PAS_chr1-3_0056_subunit [nucleus] -> PAS_chr1-3_0056_subunit [cytoplasm]. export PAS_chr1-3_0056 subunit from n, no gene assigned.
- PAS_chr1-3_0056_subunit [nucleus] -> PAS_chr1-3_0056_subunit [cytoplasm]. export PAS_chr1-3_0056 subunit from n, no gene assigned.
- PAS_chr1-3_0110_peptide [cytoplasm] -> PAS_chr1-3_0110_peptide [nucleus]. Importing PAS_chr1-3_0110 into n, no gene assigned.
- PAS_chr1-3_0110_subunit [nucleus] -> PAS_chr1-3_0110_subunit [cytoplasm]. export PAS_chr1-3_0110 subunit from n, no gene assigned.
- PAS_chr1-3_0110_subunit [nucleus] -> PAS_chr1-3_0110_subunit [cytoplasm]. export PAS_chr1-3_0110 subunit from n, no gene assigned.
- PAS_chr1-3_0112_peptide [cytoplasm] -> PAS_chr1-3_0112_peptide [nucleus]. Importing PAS_chr1-3_0112 into n, no gene assigned.
- PAS_chr1-3_0112_subunit [nucleus] -> PAS_chr1-3_0112_subunit [cytoplasm]. export PAS_chr1-3_0112 subunit from n, no gene assigned.

Subsystem: Transport